One subsystem of 2702.178 (emmamglass/bacterialvaginosis_interactions), a genome-scale metabolic model of Gardnerella vaginalis: 16 reactions and 23 genes.
The model file names no subsystems; reactions are grouped by the subsystem or pathway that their identifiers have in BiGG, VMH, KEGG or MetaCyc, so a group may be only a fragment of its pathway.
Gene identifiers with a prefix, such as stur:STURON_00823, appear to be sequence matches in KEGG and can belong to other species.

reaction | equation | compartment | EC | gene rule | PMID
Phosphoglucomutase | Ribose 1-phosphate <-> alpha-D-Ribose 5-phosphate | cytosol | 5.4.2.2, 5.4.2.7 | stur:STURON_00823 or gvg:HMPREF0421_20388 or jaz:YQ44_22100 | -
Transketolase | alpha-D-Ribose 5-phosphate + D-Xylulose5-phosphate <-> Glyceraldehyde3-phosphate + Sedoheptulose7-phosphate | cytosol | 2.2.1.1 | apv:Apar_0129 or gvh:HMPREF9231_0780 | -
D-Fructose 6-phosphate:D-glyceraldehyde-3-phosphate glycolaldehyde transferase | D-Xylulose5-phosphate + D-Erythrose4-phosphate <-> 6-O-phosphonato-beta-D-fructofuranose + Glyceraldehyde3-phosphate | cytosol | 2.2.1.1 | apv:Apar_0129 or gvh:HMPREF9231_0780 | -
Transaldolase | Glyceraldehyde3-phosphate + Sedoheptulose7-phosphate <-> D-fructose-6-phosphate + D-Erythrose4-phosphate | cytosol | 2.2.1.2 | gvg:HMPREF0421_20790 | -
2-Deoxy-D-Ribose-5-Phosphate Acetaldehyde-Lyase (D-Glyceraldehyde-3-Phosphate-Forming) | deoxyribose-5-phosphate <-> Acetaldehyde + Glyceraldehyde3-phosphate | cytosol | 4.1.2.4 | gvh:HMPREF9231_0152 | -
Ribokinase | ATP + D-Ribose <-> ADP + H+ + ribose-5-phosphate | cytosol | 2.7.1.15 | gvg:HMPREF0421_21161 or gvg:HMPREF0421_20202 or mbj:KQ51_01759 or gvh:HMPREF9231_0149 or phau:PH4a_17015 | -
5-phosphoribose isomerase | ribose-5-phosphate <-> D-Ribulose5-phosphate | cytosol | 5.3.1.6 | gvh:HMPREF9231_1170 | -
Erythrose-4-Phosphate Epimerase | D-Ribulose5-phosphate <-> D-Xylulose5-phosphate | cytosol | 5.1.3.1 | gvg:HMPREF0421_20813 | -
D-Xylulose 5-Phosphate D-Glyceraldehyde-3-Phosphate-Lyase (Adding Phosphate; Acetyl-Phosphate-Forming) | Phosphate + D-Xylulose5-phosphate -> H2O + Glyceraldehyde3-phosphate + Acetylphosphate | cytosol | 4.1.2.22, 4.1.2.9 | gvg:HMPREF0421_20576 | -
Phosphogluconate Dehydrogenase (Decarboxylating) | 6-Phospho-D-gluconate + NADP <-> NADPH + CO2 + D-Ribulose5-phosphate | cytosol | 1.1.1.351, 1.1.1.44 | snu:SPNA45_01674 or gvg:HMPREF0421_21329 or gvg:HMPREF0421_20299 | -
5-phosphoribose pyrophosphorylase | ATP + ribose-5-phosphate <-> AMP + H+ + PRPP | cytosol | 2.7.6.1 | gvh:HMPREF9231_0708 or gvh:HMPREF9231_0378 | -
Gluconokinase | GLCN + ATP <-> ADP + H+ + 6-Phospho-D-gluconate | cytosol | 2.7.1.12 | gvg:HMPREF0421_20297 | -
6-Phosphogluconolactonase | 6-phospho-D-glucono-1-5-lactone + H2O <-> H+ + 6-Phospho-D-gluconate | cytosol | 3.1.1.31 | gvg:HMPREF0421_21328 | -
6-phosphoglucose dehydrogenase | NADP + beta-D-Glucose 6-phosphate <-> NADPH + H+ + 6-phospho-D-glucono-1-5-lactone | cytosol | 1.1.1.49 | gvg:HMPREF0421_21326 | -
2-Deoxy-D-ribose 1-phosphate 1,5-phosphomutase | deoxyribose-1-phosphate <-> deoxyribose-5-phosphate | cytosol | 5.4.2.7 | jaz:YQ44_22100 | -
Deoxyribokinase | deoxyribose-5-phosphate + ADP + H+ <-> Thyminose + ATP | cytosol | 2.7.1.15 | gvg:HMPREF0421_21161 or gvg:HMPREF0421_20202 or mbj:KQ51_01759 or gvh:HMPREF9231_0149 or phau:PH4a_17015 | -

Subsystem: Pentose phosphate pathway